One subsystem of GCF_009696405.1 (pascalaldo/bigg_models_data), a genome-scale metabolic model of an organism or community that the file does not name: 20 reactions and 25 genes.
The model file names no subsystems; reactions are grouped by the subsystem or pathway that their identifiers have in BiGG, VMH, KEGG or MetaCyc, so a group may be only a fragment of its pathway.

1. Homoserine O trans acetylase, EC 2.3.1.31
   Acetyl-CoA + L-Homoserine => O Acetyl L homoserine + CoA  (cytosol)
   Genes: CLOINNGCF_009696405_18315 or CLOINNGCF_009696405_18740

2. O acetylhomoserine  thiol  lyase, EC 2.5.1.49
   O Acetyl L homoserine + Methanethiol => Acetate + H+ + L-Methionine  (cytosol)
   Genes: CLOINNGCF_009696405_05695 and CLOINNGCF_009696405_18735

3. Methionine adenosyltransferase, EC 2.5.1.6
   ATP + H2O + L-Methionine => S-Adenosyl-L-methionine + Phosphate + Diphosphate  (cytosol)
   Genes: CLOINNGCF_009696405_02905 or CLOINNGCF_009696405_13290

4. Cytosine 5 methyltransferase, EC 2.1.1.37
   S-Adenosyl-L-methionine + Cytosine <=> 5-Methylcytosine + S-Adenosyl-L-homocysteine + H+  (cytosol)
   Genes: CLOINNGCF_009696405_00960

5. S-adenosylhomocysteine nucleosidase, EC 3.2.2.9
   S-Adenosyl-L-homocysteine + H2O => Adenine + S-Ribosyl-L-homocysteine  (cytosol)
   Genes: CLOINNGCF_009696405_10120 or CLOINNGCF_009696405_14190

6. S-ribosylhomocysteine cleavage enzyme, EC 4.4.1.21
   S-Ribosyl-L-homocysteine => 4,5-dihydroxy-2,3-pentanedione + L-Homocysteine  (cytosol)
   Genes: CLOINNGCF_009696405_19080

7. 4,5-dihydroxy-2,3-pentanedione cyclization (spontaneous)
   4,5-dihydroxy-2,3-pentanedione => (2R,4S)-2-methyl-2,4-dihydroxydihydrofuran-3-one  (cytosol)
   Genes: none (spontaneous)

8. (2R,4S)-2-methyl-2,3,3,4-tetrahydroxytetrahydrofuran synthesis (spontaneous)
   H2O + (2R,4S)-2-methyl-2,4-dihydroxydihydrofuran-3-one => (2R,4S)-2-methyl-2,3,3,4-tetrahydroxytetrahydrofuran  (cytosol)
   Genes: none (spontaneous)

9. Adenosylhomocysteinase, EC 3.3.1.1
   S-Adenosyl-L-homocysteine + H2O <=> Adenosine + L-Homocysteine  (cytosol)
   Genes: CLOINNGCF_009696405_14190

10. Homocysteine S-methyltransferase, EC 2.1.1.10
   S-Adenosyl-L-methionine + L-Homocysteine => S-Adenosyl-L-homocysteine + H+ + L-Methionine  (cytosol)
   Genes: CLOINNGCF_009696405_07320 or CLOINNGCF_009696405_12495

11. Methionine oxidation (spontaneous)
   Hydrogen peroxide + L-Methionine => H2O + L-Methionine Sulfoxide  (cytosol)
   Genes: none (spontaneous)

12. L-methionine-S-oxide reductase, EC 1.8.4.13, 1.8.4.14
   L-Methionine Sulfoxide + Reduced thioredoxin => H2O + L-Methionine + Oxidized thioredoxin  (cytosol)
   Genes: CLOINNGCF_009696405_02720 or CLOINNGCF_009696405_03165 or CLOINNGCF_009696405_05085 or CLOINNGCF_009696405_14660 or (CLOINNGCF_009696405_02720 and CLOINNGCF_009696405_21370) or (CLOINNGCF_009696405_03165 and CLOINNGCF_009696405_14660) or (CLOINNGCF_009696405_05085 and CLOINNGCF_009696405_14660) or (CLOINNGCF_009696405_14660 and CLOINNGCF_009696405_20115) or (CLOINNGCF_009696405_14660 and CLOINNGCF_009696405_21370)

13. Methionine oxidation 2 (spontaneous)
   Hydrogen peroxide + L-Methionine => H2O + L-methionine-R-sulfoxide  (cytosol)
   Genes: none (spontaneous)

14. L-methionine-R-sulfoxide reductase, EC 1.8.4.14
   L-methionine-R-sulfoxide + Reduced thioredoxin => H2O + L-Methionine + Oxidized thioredoxin  (cytosol)
   Genes: CLOINNGCF_009696405_02720 or CLOINNGCF_009696405_03165 or CLOINNGCF_009696405_05085 or CLOINNGCF_009696405_14660 or CLOINNGCF_009696405_20115 or (CLOINNGCF_009696405_02720 and CLOINNGCF_009696405_21370) or (CLOINNGCF_009696405_14660 and CLOINNGCF_009696405_21370)

15. Methionine synthase, EC 2.1.1.13
   5-Methyltetrahydrofolate + L-Homocysteine => H+ + L-Methionine + 5,6,7,8-Tetrahydrofolate  (cytosol)
   Genes: CLOINNGCF_009696405_07315 or CLOINNGCF_009696405_07320 or CLOINNGCF_009696405_14415

16. O-succinylhomoserine lyase (H2S), EC 2.5.1.-, 2.5.1.48
   Hydrogen sulfide + O-Succinyl-L-homoserine <=> H+ + L-Homocysteine + Succinate  (cytosol)
   Genes: CLOINNGCF_009696405_18315

17. O acetylhomoserine  thiol  lyase, EC 2.5.1.49
   O Acetyl L homoserine + Hydrogen sulfide => Acetate + H+ + L-Homocysteine  (cytosol)
   Genes: CLOINNGCF_009696405_18315 or CLOINNGCF_009696405_18735

18. Homoserine O-succinyltransferase, EC 2.3.1.46
   L-Homoserine + Succinyl-CoA => CoA + O-Succinyl-L-homoserine  (cytosol)
   Genes: CLOINNGCF_009696405_18740

19. O-succinylhomoserine lyase (L-cysteine), EC 2.5.1.48
   L-Cysteine + O-Succinyl-L-homoserine => L-Cystathionine + H+ + Succinate  (cytosol)
   Genes: CLOINNGCF_009696405_18315 or CLOINNGCF_009696405_18735

20. Cystathionine b-lyase, EC 4.4.1.8
   L-Cystathionine + H2O => L-Homocysteine + Ammonium + Pyruvate  (cytosol)
   Genes: CLOINNGCF_009696405_02950 or CLOINNGCF_009696405_10590 or CLOINNGCF_009696405_11715 or CLOINNGCF_009696405_12440 or CLOINNGCF_009696405_14620

Subsystem: Methionine Metabolism